# Fatty acid degradation - Bacillus cereus ATCC 10987
KEGG pathway bca00071
Organism: Bacillus cereus ATCC 10987 (Prokaryotes > Bacteria > Bacilli > Bacillus)
Derived from the reference map by orthology, which does not show that the pathway is active here.
Class: Metabolism > Lipid metabolism

beta-Oxidation (module M00087, partly present)
1) Palmitoyl-CoA => trans-Hexadec-2-enoyl-CoA. Reaction R01279. No gene is listed for this step.
2) trans-Hexadec-2-enoyl-CoA <=> (S)-3-Hydroxyhexadecanoyl-CoA. (S)-3-Hydroxyhexadecanoyl-CoA <=> trans-Hexadec-2-enoyl-CoA + H2O (R04738, EC 4.2.1.17). Catalysed by enoyl-CoA hydratase: BCE_4651.
3) (S)-3-Hydroxyhexadecanoyl-CoA <=> 3-Oxopalmitoyl-CoA. (S)-3-Hydroxyhexadecanoyl-CoA + NAD+ <=> 3-Oxopalmitoyl-CoA + NADH + H+ (R04737, EC 1.1.1.35). Catalysed by 3-hydroxyacyl-CoA dehydrogenase: BCE_5144.
4) 3-Oxopalmitoyl-CoA <=> Tetradecanoyl-CoA + Acetyl-CoA. Tetradecanoyl-CoA + Acetyl-CoA <=> CoA + 3-Oxopalmitoyl-CoA (R03991, EC 2.3.1.16). Catalysed by acetyl-CoA acyltransferase: BCE_5143.
5) Tetradecanoyl-CoA => trans-Tetradec-2-enoyl-CoA. Reaction R03990. No gene is listed for this step.
6) trans-Tetradec-2-enoyl-CoA <=> (S)-3-Hydroxytetradecanoyl-CoA. (S)-3-Hydroxytetradecanoyl-CoA <=> trans-Tetradec-2-enoyl-CoA + H2O (R04740, EC 4.2.1.17). Catalysed by enoyl-CoA hydratase: BCE_4651.
7) (S)-3-Hydroxytetradecanoyl-CoA <=> 3-Oxotetradecanoyl-CoA. (S)-3-Hydroxytetradecanoyl-CoA + NAD+ <=> 3-Oxotetradecanoyl-CoA + NADH (R04739, EC 1.1.1.35). Catalysed by 3-hydroxyacyl-CoA dehydrogenase: BCE_5144.
8) 3-Oxotetradecanoyl-CoA <=> Lauroyl-CoA + Acetyl-CoA. Lauroyl-CoA + Acetyl-CoA <=> CoA + 3-Oxotetradecanoyl-CoA (R03858, EC 2.3.1.16). Catalysed by acetyl-CoA acyltransferase: BCE_5143.
9) Lauroyl-CoA => 2-trans-Dodecenoyl-CoA. Reaction R03857. No gene is listed for this step.
10) 2-trans-Dodecenoyl-CoA <=> (S)-3-Hydroxydodecanoyl-CoA. (S)-3-Hydroxydodecanoyl-CoA <=> 2-trans-Dodecenoyl-CoA + H2O (R04170, EC 4.2.1.17). Catalysed by enoyl-CoA hydratase: BCE_4651.
11) (S)-3-Hydroxydodecanoyl-CoA <=> 3-Oxododecanoyl-CoA. (S)-3-Hydroxydodecanoyl-CoA + NAD+ <=> 3-Oxododecanoyl-CoA + NADH + H+ (R04741, EC 1.1.1.35). Catalysed by 3-hydroxyacyl-CoA dehydrogenase: BCE_5144.
12) 3-Oxododecanoyl-CoA <=> Decanoyl-CoA + Acetyl-CoA. Decanoyl-CoA + Acetyl-CoA <=> CoA + 3-Oxododecanoyl-CoA (R04742, EC 2.3.1.16). Catalysed by acetyl-CoA acyltransferase: BCE_5143.
13) Decanoyl-CoA => trans-Dec-2-enoyl-CoA. Reaction R04754. No gene is listed for this step.
14) trans-Dec-2-enoyl-CoA <=> (S)-Hydroxydecanoyl-CoA. (S)-Hydroxydecanoyl-CoA <=> trans-Dec-2-enoyl-CoA + H2O (R04744, EC 4.2.1.17). Catalysed by enoyl-CoA hydratase: BCE_4651.
15) (S)-Hydroxydecanoyl-CoA <=> 3-Oxodecanoyl-CoA. (S)-Hydroxydecanoyl-CoA + NAD+ <=> 3-Oxodecanoyl-CoA + NADH + H+ (R04743, EC 1.1.1.35). Catalysed by 3-hydroxyacyl-CoA dehydrogenase: BCE_5144.
16) 3-Oxodecanoyl-CoA <=> Octanoyl-CoA + Acetyl-CoA. Octanoyl-CoA + Acetyl-CoA <=> CoA + 3-Oxodecanoyl-CoA (R03778, EC 2.3.1.16). Catalysed by acetyl-CoA acyltransferase: BCE_5143.
17) Octanoyl-CoA => trans-Oct-2-enoyl-CoA. Reaction R03777. No gene is listed for this step.
18) trans-Oct-2-enoyl-CoA <=> (S)-3-Hydroxyoctanoyl-CoA. (S)-3-Hydroxyoctanoyl-CoA <=> trans-Oct-2-enoyl-CoA + H2O (R04746, EC 4.2.1.17). Catalysed by enoyl-CoA hydratase: BCE_4651.
19) (S)-3-Hydroxyoctanoyl-CoA <=> 3-Oxooctanoyl-CoA. (S)-3-Hydroxyoctanoyl-CoA + NAD+ <=> 3-Oxooctanoyl-CoA + NADH + H+ (R04745, EC 1.1.1.35). Catalysed by 3-hydroxyacyl-CoA dehydrogenase: BCE_5144.
20) 3-Oxooctanoyl-CoA <=> Hexanoyl-CoA + Acetyl-CoA. Hexanoyl-CoA + Acetyl-CoA <=> CoA + 3-Oxooctanoyl-CoA (R04747, EC 2.3.1.16). Catalysed by acetyl-CoA acyltransferase: BCE_5143.
21) Hexanoyl-CoA => trans-Hex-2-enoyl-CoA. Hexanoyl-CoA + FAD <=> trans-Hex-2-enoyl-CoA + FADH2 (R04751, EC 1.3.8.1). Catalysed by butyryl-CoA dehydrogenase: BCE_5472.
22) trans-Hex-2-enoyl-CoA <=> (S)-Hydroxyhexanoyl-CoA. Reaction R04749. No gene is listed for this step.
23) (S)-Hydroxyhexanoyl-CoA <=> 3-Oxohexanoyl-CoA. (S)-Hydroxyhexanoyl-CoA + NAD+ <=> 3-Oxohexanoyl-CoA + NADH + H+ (R04748, EC 1.1.1.35). Catalysed by 3-hydroxyacyl-CoA dehydrogenase: BCE_5144.
24) 3-Oxohexanoyl-CoA <=> Butanoyl-CoA + Acetyl-CoA. Acetyl-CoA + Butanoyl-CoA <=> CoA + 3-Oxohexanoyl-CoA (R01177, EC 2.3.1.16, 2.3.1.9). Catalysed by acetyl-CoA C-acetyltransferase: BCE_4076, BCE_3646, BCE_5475; acetyl-CoA acyltransferase: BCE_5143.
25) Butanoyl-CoA => Crotonoyl-CoA. Butanoyl-CoA + FAD <=> FADH2 + Crotonoyl-CoA (R01175, EC 1.3.8.1). Catalysed by butyryl-CoA dehydrogenase: BCE_5472.
26) Crotonoyl-CoA <=> (S)-3-Hydroxybutanoyl-CoA. (S)-3-Hydroxybutanoyl-CoA <=> Crotonoyl-CoA + H2O (R03026, EC 4.2.1.17). Catalysed by enoyl-CoA hydratase: BCE_4651.
27) (S)-3-Hydroxybutanoyl-CoA <=> Acetoacetyl-CoA. (S)-3-Hydroxybutanoyl-CoA + NAD+ <=> Acetoacetyl-CoA + NADH + H+ (R01975, EC 1.1.1.35). Catalysed by 3-hydroxyacyl-CoA dehydrogenase: BCE_5144.
28) Acetoacetyl-CoA <=> Acetyl-CoA. 2 Acetyl-CoA <=> CoA + Acetoacetyl-CoA (R00238, EC 2.3.1.16, 2.3.1.9). Catalysed by acetyl-CoA C-acetyltransferase: BCE_4076, BCE_3646, BCE_5475; acetyl-CoA acyltransferase: BCE_5143.

Further reactions
* Hexadecanoic acid <=> Palmitoyl-CoA. ATP + Hexadecanoic acid + CoA <=> AMP + Palmitoyl-CoA + Diphosphate (R01280, EC 6.2.1.3). Catalysed by long-chain-fatty-acid---CoA ligase: BCE_1193, fadD (BCE_4653).
* Primary alcohol <=> Aldehyde. Primary alcohol + NAD+ <=> Aldehyde + NADH + H+ (R00623, EC 1.1.1.1). Catalysed by alcohol dehydrogenase: BCE_2604, BCE_2252; S-(hydroxymethyl)glutathione dehydrogenase / alcohol dehydrogenase: adhB (BCE_3145); acetaldehyde dehydrogenase / alcohol dehydrogenase: BCE_4453; alcohol dehydrogenase, propanol-preferring: BCE_2296.
* Aldehyde <=> Fatty acid. Aldehyde + NAD+ + H2O <=> Fatty acid + NADH + H+ (R00631, EC 1.2.1.3). Catalysed by aldehyde dehydrogenase (NAD+): ywdH (BCE_1397), aldA (BCE_2860), dhaS (BCE_3569).
* Fatty acid => alpha-Hydroxy fatty acid. [Reduced NADPH---hemoprotein reductase] + Fatty acid + Oxygen <=> alpha-Hydroxy fatty acid + [Oxidized NADPH---hemoprotein reductase] + H2O (R04121, EC 1.14.14.1). Catalysed by cytochrome P450 / NADPH-cytochrome P450 reductase: cypD (BCE_3239).

Modules complete in this genome
* beta-Oxidation, acyl-CoA synthesis (M00086)
